One subsystem of AGORA 1.03 Acidaminococcus sp. D21, a genome-scale metabolic model of Acidaminococcus sp. D21: 3 reactions and 2 genes.

1. galactarate dehydratase, EC 4.2.1.42
   D-Galactarate => 5-Dehydro-4-deoxy-D-glucarate + H2O  (cytosol)
   Genes: 563191.3.peg.1834

2. glucarate dehydratase, EC 4.2.1.40
   D-glucarate(2-) => 5-Dehydro-4-deoxy-D-glucarate + H2O  (cytosol)
   Genes: 563191.3.peg.774

3. D-glucarate hydro-lyase
   D-glucarate(2-) => 2-Dehydro-3-deoxy-D-glucarate + H2O  (cytosol)
   Genes: 563191.3.peg.774

Genes: 563191.3.peg.1834, 563191.3.peg.774

Subsystem: Ascorbate and aldarate metabolism